One subsystem of tarmodel019D (hongzhonglu/AlphaGEM), a genome-scale metabolic model of an organism or community that the file does not name: 12 reactions and 11 genes.
The model file names no subsystems; reactions are grouped by the subsystem or pathway that their identifiers have in BiGG, VMH, KEGG or MetaCyc, so a group may be only a fragment of its pathway.

reaction | equation | compartment | EC | gene rule | PMID
3,8-divinyl-protochlorophyllide oxidoreductase | 3,8-divinylprotochlorophyllidea + H+ + NADPH => 3,8-divinylchlorophyllidea + NADP+ | cytosol | 1.3.1.33 | 2_1526 or 2_1526 or 2_1526 or 2_1526 | -
cobalt-precorrin 3 dehydrogenase | Cobalt-factor III <=> cobalt-precorrin 3 + H+ | cytosol | - | - | -
cob(I)yrinic acid a,c-diamide adenosyltransferase | ATP + Cob(I)yrinate a,c diamide + H+ => Adenosyl cobyrinate diamide + Inorganic triphosphate | cytosol | 2.5.1.17 | 3_1162 or 3_1441 | -
magnesium chelatase | ATP + H2O + magnesium + Protoporphyrin => ADP + 3 H+ + Mg-protoporphyrin + Phosphate | cytosol | 6.6.1.1 | 3_1169 | -
precorrin-2 C20-methyltransferase | S-Adenosyl-L-methionine + dihydrosirohydrochlorin => S-Adenosyl-L-homocysteine + H+ + Precorrin 3A | cytosol | 2.1.1.130 | 3_1160 | -
precorrin-3B synthase | 2 H+ + NADH + O2 + Precorrin 3A => H2O + NAD+ + Precorrin 3B | cytosol | - | - | -
precorrin-3B C17-methyltransferase | S-Adenosyl-L-methionine + Precorrin 3B => S-Adenosyl-L-homocysteine + 3 H+ + Precorrin 4 | cytosol | 2.1.1.131 | 3_1156 | -
precorrin-4 C11-methyltransferase | S-Adenosyl-L-methionine + Precorrin 4 => S-Adenosyl-L-homocysteine + H+ + Precorrin 5 | cytosol | 2.1.1.133 | 3_1159 | -
precorrin-6Y C5,15-methyltransferase (decarboxylating) | 2 S-Adenosyl-L-methionine + Precorrin 6B => 2 S-Adenosyl-L-homocysteine + CO2 + 2 H+ + Precorrin 8 | cytosol | 2.1.1.132 | 3_1157 or 3_1157 | -
protochlorophyllide oxidoreductase | chlorophyllidea + NADP+ <=> H+ + NADPH + protochlorophyllidea | cytosol | 1.3.1.33 | 2_1526 or 2_1526 or 2_1526 or 2_1526 | -
uroporphyrinogen-III synthase | Hydroxymethylbilane => H2O + Uroporphyrinogen I | cytosol | 4.2.1.75 | 2_1753 or 3_2153 | -
Uroporphyrinogen decarboxylase | 4 H+ + Uroporphyrinogen I => 4 CO2 + Coproporphyrinogen I | cytosol | 4.1.1.37 | 3_4595 | -

Subsystem: Porphyrin and chlorophyll metabolism